Vitamin B2 metabolism in Alcaligenes faecalis subsp faecalis NCIB 8687
Subsystem of AGORA2 Alcaligenes faecalis subsp faecalis NCIB 8687, a genome-scale metabolic model of Alcaligenes faecalis subsp faecalis NCIB 8687, version 2.01. It holds 15 reactions and 18 genes.

- D-ribulose 5-phosphate(2-) -> 3,4-dihydroxy-2-butanone 4-phosphate + Formate + H+ in the cytosol. 3,4-Dihydroxy-2-butanone-4-phosphate synthase (EC 4.1.99.12), encoded by 1156918.4.1726_7.peg.
- 4-(1-D-Ribitylamino)-5-aminouracil + 3,4-dihydroxy-2-butanone 4-phosphate -> 6,7-Dimethyl-8-(1-D-ribityl)lumazine + 2 H2O + phosphate in the cytosol. riboflavin synthase (EC 2.5.1.9), encoded by 1156918.4."1621_8.peg or 1156918.4.1725_8".peg.
- 2 6,7-Dimethyl-8-(1-D-ribityl)lumazine -> 4-(1-D-Ribitylamino)-5-aminouracil + Riboflavin in the cytosol. riboflavin synthase (EC 2.5.1.9), encoded by 1156918.4.551_13.peg.
- ATP + Riboflavin -> ADP + FMN + H+ in the cytosol. Riboflavin Kinase (EC 2.7.1.26), encoded by 1156918.4.1235_17_19.peg.
- ATP + FMN + H+ -> FAD + Diphosphate in the cytosol. FMN Adenylyltransferase (EC 2.7.7.2), encoded by 1156918.4.1235_17_19.peg.
- FMN + H+ + NADH -> Reduced FMN + NAD+ in the cytosol. FMN reductase (EC 1.5.1.29), encoded by g.24921.CDS.801.
- 4 Fe2+ + 4 H+ + O2 -> 4 Fe3+ + 2 H2O in the cytosol. Ferroxidase (EC 1.16.3.1), encoded by g.24921.CDS.743.
- GTP + 3 H2O -> 2,5-Diamino-6-hydroxy-4-(5-phosphoribosylamino)-pyrimidine + Formate + 2 H+ + Diphosphate in the cytosol. GTP cyclohydrolase II (EC 3.5.4.25), encoded by 1156918.4."1726_7.peg or 1156918.4.2047".peg.
- 2,5-Diamino-6-hydroxy-4-(5-phosphoribosylamino)-pyrimidine + H2O + H+ -> 5-Amino-6-(5-phosphoribosylamino)uracil + Ammonium in the cytosol. diaminohydroxyphosphoribosylaminopyrimidine deaminase (EC 3.5.4.26), encoded by ((g.24921.CDS.1396) and (g.24921.CDS.1396)) or ((g.24921.CDS.744 or g.24921.CDS.404)).
- 5-Amino-6-(5-phosphoribosylamino)uracil + H+ + NADPH -> 5-Amino-6-(5-phosphoribitylamino)uracil + NADP+ in the cytosol. 5-amino-6-(5-phosphoribosylamino)uracil reductase (EC 1.1.1.193), encoded by 1156918.4.1423_2_5.peg.
- 5-Amino-6-(5-phosphoribitylamino)uracil + H2O -> 4-(1-D-Ribitylamino)-5-aminouracil + phosphate in the cytosol. pyrimidine phosphatase (EC 3.1.3.-), no gene assigned.
- GTP + 3 H2O -> 2,5-Diamino-6-(ribosylamino)-4-(3H)-pyrimidinone 5-phosphate + Formate + 2 H+ + Diphosphate in the cytosol. GTP cyclohydrolase II (25drapp) (EC 3.5.4.25), encoded by 1156918.4.peg.1726 or 1156918.4.peg.2047.
- 2,5-Diamino-6-(ribosylamino)-4-(3H)-pyrimidinone 5-phosphate + H2O + H+ -> 5-Amino-6-(5-phosphoribosylamino)uracil + Ammonium in the cytosol. diaminohydroxyphosphoribosylaminopryrimidine deaminase (25drapp) (EC 3.5.4.26), encoded by 1156918.4.1423_2_5.peg.
- ATP + GTP -> AMP + Guanosine 3-diphosphate 5-triphosphate + H+ in the cytosol. GTP diphosphokinase (EC 2.7.6.5), encoded by ((g.24921.CDS.1306)) or ((g.24921.CDS.435)).
- H2O + NMN -> phosphate + N-Ribosylnicotinamide in the cytosol. 5-Nucleotidase (dTMP) (EC 3.1.3.35, 3.1.3.5, 3.1.3.89), encoded by g.24921.CDS.5.